Reactions with no subsystem in Lacticaseibacillus paracasei (part 2 of 2)
Subsystem of Lactobacillus paracasei strain DPC4206 (Tjmoutinho/Lactobacillus), a genome-scale metabolic model of Lacticaseibacillus paracasei. It holds 298 reactions and 226 genes.

156. O3-acetyl-L-serine:thiosulfate 2-amino-2-carboxyethyltransferase (reducing, L-cysteine-forming), EC 2.5.1.47, 2.5.1.49
   H2S2O3 + O-Acetyl-L-serine + trdrd → Acetate + H+ + Sulfite + L-Cysteine + trdox  (cytosol)
   Genes: 1597__SBML_DOTqSBML_DOT__peg_._660

157. citrate oxaloacetate-lyase (forming acetate from the pro-S carboxymethyl group of citrate), EC 4.1.3.6
   Citrate ⇌ Acetate + Oxaloacetate  (cytosol)
   Genes: 1597__SBML_DOTqSBML_DOT__peg_._2245 or 1597__SBML_DOTqSBML_DOT__peg_._2244 or 1597__SBML_DOTqSBML_DOT__peg_._2246

158. rxn02687, EC 1.1.1.379, 1.2.1.-
   NAD + (R)-Mandelate ⇌ NADH + H+ + Benzoylformate  (cytosol)
   Genes: 1597__SBML_DOTqSBML_DOT__peg_._66

159. 4-methyl-pentanoyl-ACP:malonyl-[acyl-carrier-protein] C-acyltransferase (decarboxylating), EC 2.3.1.0
   Malonyl-acyl-carrierprotein- + 4-methyl-pentanoyl-ACP → CO2 + ACP + 6-methyl-3-oxo-heptanoyl-ACP  (cytosol)
   Genes: 1597__SBML_DOTqSBML_DOT__peg_._449 and 1597__SBML_DOTqSBML_DOT__peg_._454

160. ATP:sedoheptulose 1-phosphotransferase, EC 2.7.1.3
   ATP + Volemulose ⇌ ADP + Sedoheptulose 1-phosphate  (cytosol)
   Genes: 1597__SBML_DOTqSBML_DOT__peg_._2396

161. reduced-riboflavin:NAD+ oxidoreductase, EC 1.5.1.30, 1.5.1.41
   NADH + 2 H+ + Riboflavin ⇌ NAD + Reduced riboflavin  (cytosol)
   Genes: 1597__SBML_DOTqSBML_DOT__peg_._2055

162. 2-Acetolactate carboxy-lyase, EC 4.1.1.5
   H+ + ALCTT → CO2 + ACTN  (cytosol)
   Genes: 1597__SBML_DOTqSBML_DOT__peg_._2221

163. NAD kinase (dTTP), EC 2.7.1.23
   NAD + TTP ⇌ NADP + H+ + dTDP  (cytosol)
   Genes: 1597__SBML_DOTqSBML_DOT__peg_._1054

164. methionyl aminopeptidase
   H2O + gly-pro-L → Glycine + L-Proline  (cytosol)
   Genes: 1597__SBML_DOTqSBML_DOT__peg_._1267 or (1597__SBML_DOTqSBML_DOT__peg_._2060 or 1597__SBML_DOTqSBML_DOT__peg_._315)

165. FACOAL150(anteiso), EC 6.2.1.3
   ATP + CoA + fa4 → PPi + AMP + fa4coa  (cytosol)
   Genes: 1597__SBML_DOTqSBML_DOT__peg_._2710

166. lactate oxidation, EC 1.1.2.3
   L-Lactate + Ubiquinone-8 → Pyruvate + Ubiquinol-8  (cytosol)
   Genes: 1597__SBML_DOTqSBML_DOT__peg_._1666 or 1597__SBML_DOTqSBML_DOT__peg_._2801 or 1597__SBML_DOTqSBML_DOT__peg_._2862 or 1597__SBML_DOTqSBML_DOT__peg_._798

167. 2-Acetolactate pyruvate-lyase (carboxylating), EC 2.2.1.6
   TPP + ALCTT ⇌ Pyruvate + 2-Hydroxyethyl-ThPP  (cytosol)
   Genes: 1597__SBML_DOTqSBML_DOT__peg_._2222

168. 6-methyl-heptanoyl-ACP:malonyl-[acyl-carrier-protein] C-acyltransferase (decarboxylating), EC 2.3.1.0
   Malonyl-acyl-carrierprotein- + 6-methyl-heptanoyl-ACP → CO2 + ACP + 8-methyl-3-oxo-nonanoyl-ACP  (cytosol)
   Genes: 1597__SBML_DOTqSBML_DOT__peg_._449 and 1597__SBML_DOTqSBML_DOT__peg_._454

169. isopentadecanoyl-Diacylglycerol kinase, EC 2.7.1.107
   ATP + 1,2-Diisopentadecanoyl-sn-glycerol ⇌ ADP + 1,2-diisopentadecanoyl-sn-glycerol 3-phosphate  (cytosol)
   Genes: 1597__SBML_DOTqSBML_DOT__peg_._1923

170. isopentadecanoyl-phosphatidate cytidylyltransferase, EC 2.7.7.41
   CTP + 1,2-diisopentadecanoyl-sn-glycerol 3-phosphate ⇌ PPi + H+ + CDP-1,2-diisopentadecanoylglycerol  (cytosol)
   Genes: 1597__SBML_DOTqSBML_DOT__peg_._1995

171. Biuret amidohydrolase, EC 3.5.1.84
   H2O + H+ + Biuret ⇌ CO2 + NH3 + Urea  (cytosol)
   Genes: 1597__SBML_DOTqSBML_DOT__peg_._1660

172. D-ribose aldose-ketose-isomerase, EC 5.3.1.20
   D-Ribose ⇌ D-Ribulose  (cytosol)
   Genes: 1597__SBML_DOTqSBML_DOT__peg_._47

173. diacylglycerol kinase (n-C18:1), EC 2.7.1.107
   ATP + 1,2-Diacyl-sn-glycerol dioctadec-11-enoyl ⇌ ADP + 1,2-dioctadec-11-enoyl-sn-glycerol 3-phosphate  (cytosol)
   Genes: 1597__SBML_DOTqSBML_DOT__peg_._1923

174. CDP-diacylglycerol synthetase (n-C18:1), EC 2.7.7.41
   CTP + 1,2-dioctadec-11-enoyl-sn-glycerol 3-phosphate ⇌ PPi + H+ + CDP-1,2-dioctadec-11-enoylglycerol  (cytosol)
   Genes: 1597__SBML_DOTqSBML_DOT__peg_._1995

175. diacylglycerol kinase (n-C16:0), EC 2.7.1.107
   ATP + 1,2-Diacyl-sn-glycerol dihexadecanoyl ⇌ ADP + 1,2-dihexadecanoyl-sn-glycerol 3-phosphate  (cytosol)
   Genes: 1597__SBML_DOTqSBML_DOT__peg_._1923

176. CDP-diacylglycerol synthetase (n-C16:0), EC 2.7.7.41
   CTP + 1,2-dihexadecanoyl-sn-glycerol 3-phosphate ⇌ PPi + H+ + CDP-1,2-dihexadecanoylglycerol  (cytosol)
   Genes: 1597__SBML_DOTqSBML_DOT__peg_._1995

177. isopentadecanoyl-lipoteichoic acid synthesis (n=24), unlinked, D-alanine substituted
   24 ATP + 24 D-Alanine + Isopentadecanoyllipoteichoic acid (n=24), linked, unsubstituted → 24 PPi + 24 AMP + 48 H+ + Isopentadecanoyllipoteichoic acid (n=24), linked, D-alanine substituted  (cytosol)
   Genes: 1597__SBML_DOTqSBML_DOT__peg_._981

178. Undecaprenyl-diphospho-N-acetylmuramoyl-(N-acetylglucosamine)-, EC 6.3.1.2
   ATP + NH3 + Undecaprenyl-diphospho-N-acetylmuramoyl-(N-acetylglucosamine)-L-alanyl-D-glutamyl-L-lysyl-D-alanyl-D-alanine → ADP + Phosphate + H+ + Undecaprenyl-diphospho-N-acetylmuramoyl-(N-acetylglucosamine)-L-alanyl-D-glutaminyl-L-lysyl-D-alanyl-D-alanine  (cytosol)
   Genes: 1597__SBML_DOTqSBML_DOT__peg_._2069

179. guanylate kinase (GMP:dATP)
   H+ + dATP + GMP ⇌ GDP + dADP  (cytosol)
   Genes: 1597__SBML_DOTqSBML_DOT__peg_._2045

180. rxn03282, EC 1.1.1.1
   NAD + 5beta-Cholestane-3alpha,7alpha,26-triol ⇌ NADH + H+ + 3alpha,7alpha-Dihydroxy-5beta-cholestan-26-al  (cytosol)
   Genes: 1597__SBML_DOTqSBML_DOT__peg_._2499 or 1597__SBML_DOTqSBML_DOT__peg_._957

181. Isomaltose 6-alpha-D-glucanohydrolase, EC 3.2.1.10
   H2O + Brachiose → 2 D-Glucose  (cytosol)
   Genes: 1597__SBML_DOTqSBML_DOT__peg_._1132 or 1597__SBML_DOTqSBML_DOT__peg_._1133 or 1597__SBML_DOTqSBML_DOT__peg_._2947

182. RNA transcription
   → RNA transcription  (cytosol)
   Genes: 1597__SBML_DOTqSBML_DOT__peg_._1500 and 1597__SBML_DOTqSBML_DOT__peg_._1914 and 1597__SBML_DOTqSBML_DOT__peg_._1990 and 1597__SBML_DOTqSBML_DOT__peg_._2021 and 1597__SBML_DOTqSBML_DOT__peg_._2738 and 1597__SBML_DOTqSBML_DOT__peg_._2776 and 1597__SBML_DOTqSBML_DOT__peg_._2777 and 1597__SBML_DOTqSBML_DOT__peg_._3112 and 1597__SBML_DOTqSBML_DOT__peg_._3113

183. N-Methylhexanamide amidohydrolase, EC 3.5.1.39
   H2O + N-Methylhexanamide ⇌ Methanamine + Hexanoate  (cytosol)
   Genes: 1597__SBML_DOTqSBML_DOT__peg_._1074

184. ATP:[protein]-L-tyrosine O-phosphotransferase (receptor-type), EC 2.7.10.1, 2.7.10.2, 2.7.12.1
   ATP + Protein tyrosine ⇌ ADP + Protein tyrosine phosphate  (cytosol)
   Genes: 1597__SBML_DOTqSBML_DOT__peg_._1781

185. alpha-D-Hexose 1-phosphate 1,6-phosphomutase, EC 5.4.2.2
   alpha-D-Hexose 1-phosphate ⇌ alpha-D-Hexose 6-phosphate  (cytosol)
   Genes: 1597__SBML_DOTqSBML_DOT__peg_._1136

186. Acetyl-CoA:maltose O-acetyltransferase, EC 2.3.1.79
   Acetyl-CoA + Maltose → CoA + Acetyl-maltose  (cytosol)
   Genes: 1597__SBML_DOTqSBML_DOT__peg_._2652

187. isotetradecanoyl-lipoteichoic acid synthesis (n=24), unlinked, D-alanine substituted
   24 ATP + 24 D-Alanine + Isotetradecanoyllipoteichoic acid (n=24), linked, unsubstituted → 24 PPi + 24 AMP + 48 H+ + Isotetradecanoyllipoteichoic acid (n=24), linked, D-alanine substituted  (cytosol)
   Genes: 1597__SBML_DOTqSBML_DOT__peg_._981

188. aminopeptidase, EC 3.4.13.18
   H2O + Ala-Leu → L-Alanine + L-Leucine  (cytosol)
   Genes: 1597__SBML_DOTqSBML_DOT__peg_._1267 or (1597__SBML_DOTqSBML_DOT__peg_._2060 or 1597__SBML_DOTqSBML_DOT__peg_._315)

189. Secondary_alcohol:NAD+ oxidoreductase, EC 1.1.1.1
   NAD + Secondary alcohol ⇌ NADH + H+ + Ketone  (cytosol)
   Genes: 1597__SBML_DOTqSBML_DOT__peg_._2499 or 1597__SBML_DOTqSBML_DOT__peg_._957

190. myristoyl-lipoteichoic acid synthesis (n=24), linked, glucose substituted, EC 2.4.1.52
   24 UDP-glucose + Myristoyllipoteichoic acid (n=24), linked, unsubstituted ⇌ 24 UDP + Myristoyllipoteichoic acid (n=24), linked, glucose substituted  (cytosol)
   Genes: 1597__SBML_DOTqSBML_DOT__peg_._1042 or 1597__SBML_DOTqSBML_DOT__peg_._1043 or 1597__SBML_DOTqSBML_DOT__peg_._1954 or 1597__SBML_DOTqSBML_DOT__peg_._1955

191. FACOAL170(anteiso), EC 6.2.1.3
   ATP + CoA + fa12 → PPi + AMP + fa12coa  (cytosol)
   Genes: 1597__SBML_DOTqSBML_DOT__peg_._2710

192. Protein biosynthesis
   → Protein biosynthesis  (cytosol)
   Genes: (1597__SBML_DOTqSBML_DOT__peg_._1061 or 1597__SBML_DOTqSBML_DOT__peg_._2675) and (1597__SBML_DOTqSBML_DOT__peg_._2234 or 1597__SBML_DOTqSBML_DOT__peg_._2574) and 1597__SBML_DOTqSBML_DOT__peg_._1036 and 1597__SBML_DOTqSBML_DOT__peg_._1235 and 1597__SBML_DOTqSBML_DOT__peg_._1236 and 1597__SBML_DOTqSBML_DOT__peg_._1237 and 1597__SBML_DOTqSBML_DOT__peg_._1501 and 1597__SBML_DOTqSBML_DOT__peg_._1515 and 1597__SBML_DOTqSBML_DOT__peg_._1517 and 1597__SBML_DOTqSBML_DOT__peg_._1596 and 1597__SBML_DOTqSBML_DOT__peg_._1604 and 1597__SBML_DOTqSBML_DOT__peg_._1636 and 1597__SBML_DOTqSBML_DOT__peg_._1681 and 1597__SBML_DOTqSBML_DOT__peg_._1682 and 1597__SBML_DOTqSBML_DOT__peg_._1712 and 1597__SBML_DOTqSBML_DOT__peg_._1895 and 1597__SBML_DOTqSBML_DOT__peg_._1916 and 1597__SBML_DOTqSBML_DOT__peg_._1917 and 1597__SBML_DOTqSBML_DOT__peg_._1927 and 1597__SBML_DOTqSBML_DOT__peg_._1932 and 1597__SBML_DOTqSBML_DOT__peg_._1933 and 1597__SBML_DOTqSBML_DOT__peg_._2000 and 1597__SBML_DOTqSBML_DOT__peg_._2011 and 1597__SBML_DOTqSBML_DOT__peg_._2015 and 1597__SBML_DOTqSBML_DOT__peg_._2032 and 1597__SBML_DOTqSBML_DOT__peg_._2041 and 1597__SBML_DOTqSBML_DOT__peg_._2061 and 1597__SBML_DOTqSBML_DOT__peg_._2063 and 1597__SBML_DOTqSBML_DOT__peg_._2088 and 1597__SBML_DOTqSBML_DOT__peg_._2089 and 1597__SBML_DOTqSBML_DOT__peg_._2112 and 1597__SBML_DOTqSBML_DOT__peg_._2113 and 1597__SBML_DOTqSBML_DOT__peg_._2118 and 1597__SBML_DOTqSBML_DOT__peg_._2145 and 1597__SBML_DOTqSBML_DOT__peg_._2217 and 1597__SBML_DOTqSBML_DOT__peg_._2447 and 1597__SBML_DOTqSBML_DOT__peg_._2555 and 1597__SBML_DOTqSBML_DOT__peg_._2561 and 1597__SBML_DOTqSBML_DOT__peg_._2590 and 1597__SBML_DOTqSBML_DOT__peg_._2595 and 1597__SBML_DOTqSBML_DOT__peg_._2721 and 1597__SBML_DOTqSBML_DOT__peg_._2722 and 1597__SBML_DOTqSBML_DOT__peg_._2737 and 1597__SBML_DOTqSBML_DOT__peg_._2739 and 1597__SBML_DOTqSBML_DOT__peg_._2740 and 1597__SBML_DOTqSBML_DOT__peg_._2741 and 1597__SBML_DOTqSBML_DOT__peg_._2745 and 1597__SBML_DOTqSBML_DOT__peg_._2746 and 1597__SBML_DOTqSBML_DOT__peg_._2747 and 1597__SBML_DOTqSBML_DOT__peg_._2748 and 1597__SBML_DOTqSBML_DOT__peg_._2749 and 1597__SBML_DOTqSBML_DOT__peg_._2750 and 1597__SBML_DOTqSBML_DOT__peg_._2751 and 1597__SBML_DOTqSBML_DOT__peg_._2752 and 1597__SBML_DOTqSBML_DOT__peg_._2753 and 1597__SBML_DOTqSBML_DOT__peg_._2754 and 1597__SBML_DOTqSBML_DOT__peg_._2755 and 1597__SBML_DOTqSBML_DOT__peg_._2756 and 1597__SBML_DOTqSBML_DOT__peg_._2757 and 1597__SBML_DOTqSBML_DOT__peg_._2758 and 1597__SBML_DOTqSBML_DOT__peg_._2759 and 1597__SBML_DOTqSBML_DOT__peg_._2760 and 1597__SBML_DOTqSBML_DOT__peg_._2761 and 1597__SBML_DOTqSBML_DOT__peg_._2762 and 1597__SBML_DOTqSBML_DOT__peg_._2763 and 1597__SBML_DOTqSBML_DOT__peg_._2764 and 1597__SBML_DOTqSBML_DOT__peg_._2770 and 1597__SBML_DOTqSBML_DOT__peg_._2771 and 1597__SBML_DOTqSBML_DOT__peg_._2782 and 1597__SBML_DOTqSBML_DOT__peg_._2793 and 1597__SBML_DOTqSBML_DOT__peg_._2825 and 1597__SBML_DOTqSBML_DOT__peg_._2858 and 1597__SBML_DOTqSBML_DOT__peg_._2882 and 1597__SBML_DOTqSBML_DOT__peg_._82 and 1597__SBML_DOTqSBML_DOT__peg_._966

193. D-Mannitol-1-phosphate:NAD+ 5-oxidoreductase, EC 1.1.1.17
   NAD + D-mannitol-1-phosphate ⇌ NADH + H+ + D-fructose-6-phosphate  (cytosol)
   Genes: (1597__SBML_DOTqSBML_DOT__peg_._3183 or 1597__SBML_DOTqSBML_DOT__peg_._537 or 1597__SBML_DOTqSBML_DOT__peg_._576) or (1597__SBML_DOTqSBML_DOT__peg_._3183 or 1597__SBML_DOTqSBML_DOT__peg_._537 or 1597__SBML_DOTqSBML_DOT__peg_._576)

194. ITP:D-fructose-6-phosphate 1-phosphotransferase, EC 2.7.1.11
   ITP + D-fructose-6-phosphate ⇌ H+ + IDP + D-fructose-1,6-bisphosphate  (cytosol)
   Genes: 1597__SBML_DOTqSBML_DOT__peg_._1450

195. UTP:D-fructose-6-phosphate 1-phosphotransferase, EC 2.7.1.11
   UTP + D-fructose-6-phosphate ⇌ UDP + H+ + D-fructose-1,6-bisphosphate  (cytosol)
   Genes: 1597__SBML_DOTqSBML_DOT__peg_._1450

196. ADP:D-fructose-6-phosphate 1-phosphotransferase, EC 2.7.1.146
   ADP + D-fructose-6-phosphate ⇌ AMP + 2 H+ + D-fructose-1,6-bisphosphate  (cytosol)
   Genes: 1597__SBML_DOTqSBML_DOT__peg_._344

197. CTP:D-fructose-6-phosphate 1-phosphotransferase, EC 2.7.1.11
   CTP + D-fructose-6-phosphate ⇌ H+ + CDP + D-fructose-1,6-bisphosphate  (cytosol)
   Genes: 1597__SBML_DOTqSBML_DOT__peg_._1450

198. D-mannose-6-phosphate aldose-ketose-isomerase, EC 5.3.1.8
   D-mannose-6-phosphate ⇌ D-fructose-6-phosphate  (cytosol)
   Genes: 1597__SBML_DOTqSBML_DOT__peg_._304

199. D-glucose-6-phosphate aldose-ketose-isomerase, EC 5.3.1.9
   D-glucose-6-phosphate ⇌ D-fructose-6-phosphate  (cytosol)
   Genes: 1597__SBML_DOTqSBML_DOT__peg_._1299 or 1597__SBML_DOTqSBML_DOT__peg_._1368

200. 12-methyl-tridecanoyl-ACP:malonyl-[acyl-carrier-protein] C-acyltransferase (decarboxylating), EC 2.3.1.0
   Malonyl-acyl-carrierprotein- + 12-methyl-tridecanoyl-ACP → CO2 + ACP + 14-methyl-3-oxo-pentadecanoyl-ACP  (cytosol)
   Genes: 1597__SBML_DOTqSBML_DOT__peg_._449 and 1597__SBML_DOTqSBML_DOT__peg_._454

201. isohexadecanoyl-Diacylglycerol kinase, EC 2.7.1.107
   ATP + 1,2-Diisohexadecanoyl-sn-glycerol ⇌ ADP + 1,2-diisohexadecanoyl-sn-glycerol 3-phosphate  (cytosol)
   Genes: 1597__SBML_DOTqSBML_DOT__peg_._1923

202. isohexadecanoyl-phosphatidate cytidylyltransferase, EC 2.7.7.41
   CTP + 1,2-diisohexadecanoyl-sn-glycerol 3-phosphate ⇌ PPi + H+ + CDP-1,2-diisohexadecanoylglycerol  (cytosol)
   Genes: 1597__SBML_DOTqSBML_DOT__peg_._1995

203. palmitoyl-lipoteichoic acid synthesis (n=24), unlinked, D-alanine substituted
   24 ATP + 24 D-Alanine + Palmitoyllipoteichoic acid (n=24), linked, unsubstituted → 24 PPi + 24 AMP + 48 H+ + Palmitoyllipoteichoic acid (n=24), linked, D-alanine substituted  (cytosol)
   Genes: 1597__SBML_DOTqSBML_DOT__peg_._981

204. isohexadecanoyl-lipoteichoic acid synthesis (n=24), unlinked, D-alanine substituted
   24 ATP + 24 D-Alanine + Isohexadecanoyllipoteichoic acid (n=24), linked, unsubstituted → 24 PPi + 24 AMP + 48 H+ + Isohexadecanoyllipoteichoic acid (n=24), linked, D-alanine substituted  (cytosol)
   Genes: 1597__SBML_DOTqSBML_DOT__peg_._981

205. fatty-acid--CoA ligase (hexadecenoate), peroxisomal
   ATP + CoA + hexadecenoate → PPi + AMP + Hexadecenoyl-CoA  (cytosol)
   Genes: 1597__SBML_DOTqSBML_DOT__peg_._2710

206. Maltodextrin glucosidase (dextrin)
   5 H2O + Dextrin → 6 D-Glucose  (cytosol)
   Genes: 1597__SBML_DOTqSBML_DOT__peg_._1132 or 1597__SBML_DOTqSBML_DOT__peg_._1133 or 1597__SBML_DOTqSBML_DOT__peg_._2947

207. anteisopentadecanoyl-lipoteichoic acid synthesis (n=24), linked, glucose substituted, EC 2.4.1.52
   24 UDP-glucose + Anteisopentadecanoyllipoteichoic acid (n=24), linked, unsubstituted ⇌ 24 UDP + Anteisopentadecanoyllipoteichoic acid (n=24), linked, glucose substituted  (cytosol)
   Genes: 1597__SBML_DOTqSBML_DOT__peg_._1042 or 1597__SBML_DOTqSBML_DOT__peg_._1043 or 1597__SBML_DOTqSBML_DOT__peg_._1954 or 1597__SBML_DOTqSBML_DOT__peg_._1955

208. UDPglucosamine 4-epimerase, EC 5.1.3.16
   UDP-glucosamine ⇌ UDP-galactosamine  (cytosol)
   Genes: 1597__SBML_DOTqSBML_DOT__peg_._2433 or 1597__SBML_DOTqSBML_DOT__peg_._842

209. Arbutin 6-phosphate glucohydrolase, EC 3.2.1.86
   H2O + Arbutin-6P ⇌ D-glucose-6-phosphate + Quinol  (cytosol)
   Genes: 1597__SBML_DOTqSBML_DOT__peg_._1276 or 1597__SBML_DOTqSBML_DOT__peg_._2196 or 1597__SBML_DOTqSBML_DOT__peg_._2342 or 1597__SBML_DOTqSBML_DOT__peg_._2933

210. 6-phospho-beta-glucosidase
   H2O + Salicin-6P → D-glucose-6-phosphate + Saligenin  (cytosol)
   Genes: 1597__SBML_DOTqSBML_DOT__peg_._1276 or 1597__SBML_DOTqSBML_DOT__peg_._2196 or 1597__SBML_DOTqSBML_DOT__peg_._2342 or 1597__SBML_DOTqSBML_DOT__peg_._2933

211. ATP:erythritol 4-phosphotransferase, EC 2.7.1.27
   ATP + Phycite ⇌ ADP + D-Erythritol 4-phosphate  (cytosol)
   Genes: 1597__SBML_DOTqSBML_DOT__peg_._2924 or 1597__SBML_DOTqSBML_DOT__peg_._839

212. 3-Oxooctodecanoyl-ACP:malonyl-[acyl-carrier-protein] C-acyltransferase (decarboxylating), EC 2.3.1.0
   hexadecanoyl-acp + Malonyl-acyl-carrierprotein- → CO2 + ACP + 3-Oxooctodecanoyl-ACP  (cytosol)
   Genes: 1597__SBML_DOTqSBML_DOT__peg_._449 and 1597__SBML_DOTqSBML_DOT__peg_._454

213. rxn04132
   H2O + 5-Hydroxyisourate → CO2 + H+ + (R)-Allantoin  (cytosol)

214. L-Lactate dehydrogenase (menaquinone), EC 1.1.2.3
   L-Lactate + Menaquinone 8 → Pyruvate + Menaquinol 8  (cytosol)
   Genes: 1597__SBML_DOTqSBML_DOT__peg_._1666 or 1597__SBML_DOTqSBML_DOT__peg_._2801 or 1597__SBML_DOTqSBML_DOT__peg_._2862 or 1597__SBML_DOTqSBML_DOT__peg_._798

215. ATP:viomycin O-phosphotransferase, EC 2.7.1.103
   ATP + Viomycin ⇌ ADP + H+ + O-Phosphoviomycin  (cytosol)
   Genes: 1597__SBML_DOTqSBML_DOT__peg_._1923

216. anteisopentadecanoyl-Diacylglycerol kinase, EC 2.7.1.107
   ATP + 1,2-Dianteisopentadecanoyl-sn-glycerol ⇌ ADP + 1,2-dianteisopentadecanoyl-sn-glycerol 3-phosphate  (cytosol)
   Genes: 1597__SBML_DOTqSBML_DOT__peg_._1923

217. anteisopentadecanoyl-phosphatidate cytidylyltransferase, EC 2.7.7.41
   CTP + 1,2-dianteisopentadecanoyl-sn-glycerol 3-phosphate ⇌ PPi + H+ + CDP-1,2-dianteisopentadecanoylglycerol  (cytosol)
   Genes: 1597__SBML_DOTqSBML_DOT__peg_._1995

218. anteisopentadecanoyl-lipoteichoic acid synthesis (n=24), unlinked, D-alanine substituted
   24 ATP + 24 D-Alanine + Anteisopentadecanoyllipoteichoic acid (n=24), linked, unsubstituted → 24 PPi + 24 AMP + 47 H+ + Anteisopentadecanoyllipoteichoic acid (n=24), linked, D-alanine substituted  (cytosol)
   Genes: 1597__SBML_DOTqSBML_DOT__peg_._981

219. Se-Adenosylselenohomocysteine hydrolase, EC 3.3.1.1
   H2O + Se-Adenosylselenohomocysteine ⇌ Adenosine + Selenohomocysteine  (cytosol)
   Genes: 1597__SBML_DOTqSBML_DOT__peg_._3052 or 1597__SBML_DOTqSBML_DOT__peg_._3053

220. L-Serine hydro-lyase (adding homocysteine), EC 4.2.1.22
   L-Serine + Selenohomocysteine ⇌ H2O + Selenocystathionine  (cytosol)
   Genes: 1597__SBML_DOTqSBML_DOT__peg_._3222

221. ATP:protein-L-histidine N(pi)-phosphotransferase, EC 2.7.13.1
   ATP + Protein histidine ⇌ ADP + H+ + Protein N-pros-phosphohistidine  (cytosol)
   Genes: 1597__SBML_DOTqSBML_DOT__peg_._173 or 1597__SBML_DOTqSBML_DOT__peg_._395

222. FACOAL140(ISO), EC 6.2.1.3
   ATP + CoA + fa1 → PPi + AMP + fa1coa  (cytosol)
   Genes: 1597__SBML_DOTqSBML_DOT__peg_._2710

223. isotetradecanoyl-lipoteichoic acid synthesis (n=24), linked, glucose substituted, EC 2.4.1.52
   24 UDP-glucose + Isotetradecanoyllipoteichoic acid (n=24), linked, unsubstituted ⇌ 24 UDP + Isotetradecanoyllipoteichoic acid (n=24), linked, glucose substituted  (cytosol)
   Genes: 1597__SBML_DOTqSBML_DOT__peg_._1042 or 1597__SBML_DOTqSBML_DOT__peg_._1043 or 1597__SBML_DOTqSBML_DOT__peg_._1954 or 1597__SBML_DOTqSBML_DOT__peg_._1955

224. rxn06750, EC 2.4.99.8
   CMP-N-acetylneuraminate + GM2 ⇌ CMP + H+ + GD2  (cytosol)
   Genes: 1597__SBML_DOTqSBML_DOT__peg_._2052

225. PPTT, EC 2.5.1.-, 2.5.1.33
   Isopentenyldiphosphate + pendp → PPi + H+ + all-trans-Hexaprenyl diphosphate  (cytosol)
   Genes: (1597__SBML_DOTqSBML_DOT__peg_._2582 or 1597__SBML_DOTqSBML_DOT__peg_._396) or 1597__SBML_DOTqSBML_DOT__peg_._2581

226. trans-hexaprenyltranstransferase, EC 2.5.1.-, 2.5.1.30
   Isopentenyldiphosphate + all-trans-Hexaprenyl diphosphate → PPi + H+ + all-trans-Heptaprenyl diphosphate  (cytosol)
   Genes: (1597__SBML_DOTqSBML_DOT__peg_._2582 or 1597__SBML_DOTqSBML_DOT__peg_._396) and 1597__SBML_DOTqSBML_DOT__peg_._2581

227. rxn12008, EC 2.5.1.-
   Isopentenyldiphosphate + all-trans-Heptaprenyl diphosphate → PPi + H+ + Farnesylfarnesylgeraniol  (cytosol)

228. [Protein]-L-serine epimerase, EC 5.1.1.16
   Protein serine ⇌ [Protein]-D-serine  (cytosol)
   Genes: 1597__SBML_DOTqSBML_DOT__peg_._984

229. FACOAL170(ISO), EC 6.2.1.3
   ATP + CoA + fa11 → PPi + AMP + fa11coa  (cytosol)
   Genes: 1597__SBML_DOTqSBML_DOT__peg_._2710

230. CMP-N-acetylneuraminate:alpha-N-acetylneuraminyl-2,3-beta-D-galactoside alpha-2,8-N-acetylneuraminyltransferase, EC 2.4.99.8
   CMP-N-acetylneuraminate + alpha-N-Acetylneuraminyl-2,3-beta-D-galactosyl-R ⇌ CMP + H+ + alpha-N-Acetylneuraminyl-2,8-alpha-N-acetylneuraminyl-2,3-beta-D- galactosyl-R  (cytosol)
   Genes: 1597__SBML_DOTqSBML_DOT__peg_._2052

231. S-Methyl-3-phospho-1-thio-D-glycerate phosphohydrolase, EC 3.1.3.14
   H2O + S-Methyl-3-phospho-1-thio-D-glycerate ⇌ Phosphate + H+ + S-Methyl-1-thio-D-glycerate  (cytosol)
   Genes: 1597__SBML_DOTqSBML_DOT__peg_._937

232. isohexadecanoyl-lipoteichoic acid synthesis (n=24), linked, glucose substituted, EC 2.4.1.52
   24 UDP-glucose + Isohexadecanoyllipoteichoic acid (n=24), linked, unsubstituted ⇌ 24 UDP + Isohexadecanoyllipoteichoic acid (n=24), linked, glucose substituted  (cytosol)
   Genes: 1597__SBML_DOTqSBML_DOT__peg_._1042 or 1597__SBML_DOTqSBML_DOT__peg_._1043 or 1597__SBML_DOTqSBML_DOT__peg_._1954 or 1597__SBML_DOTqSBML_DOT__peg_._1955

233. Lysolecithin 2,3-acylmutase, EC 5.4.1.1
   3-Lysolecithin ⇌ 2-Lysolecithin  (cytosol)
   Genes: 1597__SBML_DOTqSBML_DOT__peg_._1101 or 1597__SBML_DOTqSBML_DOT__peg_._1174

234. FACOAL150(ISO), EC 6.2.1.3
   ATP + CoA + fa3 → PPi + AMP + fa3coa  (cytosol)
   Genes: 1597__SBML_DOTqSBML_DOT__peg_._2710

235. CoA,glutathione:NADP+ oxidoreductase (disulfide-forming), EC 1.8.1.10
   NADP + CoA + GSH ⇌ NADPH + CoA-glutathione  (cytosol)
   Genes: 1597__SBML_DOTqSBML_DOT__peg_._132

236. Dihydrolipoamide:NAD+ oxidoreductase, EC 1.8.1.4
   NAD + Dihydrolipoamide ⇌ NADH + H+ + Lipoamide  (cytosol)
   Genes: 1597__SBML_DOTqSBML_DOT__peg_._1809 or 1597__SBML_DOTqSBML_DOT__peg_._1665

237. 2-oxoglutarate:[dihydrolipoyllysine-residue succinyltransferase]-lipoyllysine 2-oxidoreductase (decarboxylating, acceptor-succinylating), EC 1.2.4.2
   2-Oxoglutarate + H+ + Lipoamide ⇌ CO2 + S-Succinyldihydrolipoamide  (cytosol)
   Genes: 1597__SBML_DOTqSBML_DOT__peg_._622

238. diacylglycerol kinase (n-C12:0), EC 2.7.1.107
   ATP + 1,2-Diacyl-sn-glycerol didodecanoyl ⇌ ADP + 1,2-didodecanoyl-sn-glycerol 3-phosphate  (cytosol)
   Genes: 1597__SBML_DOTqSBML_DOT__peg_._1923

239. CDP-diacylglycerol synthetase (n-C12:0), EC 2.7.7.41
   CTP + 1,2-didodecanoyl-sn-glycerol 3-phosphate ⇌ PPi + H+ + CDP-1,2-didodecanoylglycerol  (cytosol)
   Genes: 1597__SBML_DOTqSBML_DOT__peg_._1995

240. 6-phospho-beta-D-glucosyl-(1->4)-D-glucose 6-phosphoglucohydrolase, EC 3.2.1.86
   H2O + cellobiose 6-phoshate → D-Glucose + D-glucose-6-phosphate  (cytosol)
   Genes: (1597__SBML_DOTqSBML_DOT__peg_._1276 or 1597__SBML_DOTqSBML_DOT__peg_._2196 or 1597__SBML_DOTqSBML_DOT__peg_._2342 or 1597__SBML_DOTqSBML_DOT__peg_._2933) or (1597__SBML_DOTqSBML_DOT__peg_._1276 or 1597__SBML_DOTqSBML_DOT__peg_._2196 or 1597__SBML_DOTqSBML_DOT__peg_._2342 or 1597__SBML_DOTqSBML_DOT__peg_._2933)

241. Undecaprenyl-diphospho-N-acetylmuramoyl-(N-acetylglucosamine)-, EC 6.3.1.2
   ATP + NH3 + Undecaprenyl-diphospho-N-acetylmuramoyl--N-acetylglucosamine-L-ala-D-glu-meso-2-6-diaminopimeloyl-D-ala-D-ala → ADP + Phosphate + H+ + Undecaprenyl-diphospho-N-acetylmuramoyl-(N-acetylglucosamine)-L-alanyl-D-glutaminyl-meso-2,6-diaminopimeloyl-D-alanyl-D-alanine  (cytosol)
   Genes: 1597__SBML_DOTqSBML_DOT__peg_._2069

242. rxn03931, EC 3.7.1.-
   H2O + DKDI → H+ + DKH  (cytosol)
   Genes: 1597__SBML_DOTqSBML_DOT__peg_._240

243. ATP:5-dehydro-2-deoxy-D-gluconate 6-phosphotransferase
   ATP + DKH ⇌ ADP + H+ + DKHP  (cytosol)
   Genes: 1597__SBML_DOTqSBML_DOT__peg_._238 and 1597__SBML_DOTqSBML_DOT__peg_._239

244. adenylate kinase (Inorganic triphosphate)
   AMP + Triphosphate ⇌ ADP + PPi  (cytosol)
   Genes: 1597__SBML_DOTqSBML_DOT__peg_._2743

245. rxn04133
   H2O + 5-Hydroxyisourate → CO2 + H+ + Allantoin  (cytosol)

246. 8-methyl-nonanoyl-ACP:malonyl-[acyl-carrier-protein] C-acyltransferase (decarboxylating), EC 2.3.1.0
   Malonyl-acyl-carrierprotein- + 8-methyl-nonanoyl-ACP → CO2 + ACP + 10-methyl-3-oxo-undecanoyl-ACP  (cytosol)
   Genes: 1597__SBML_DOTqSBML_DOT__peg_._449 and 1597__SBML_DOTqSBML_DOT__peg_._454

247. hydrogen peroxide reductase (thioredoxin), EC 1.11.1.-
   H2O2 + trdrd → 2 H2O + trdox  (cytosol)
   Genes: Thioredoxin or Thioredoxin

248. isotetradecanoyl-Diacylglycerol kinase, EC 2.7.1.107
   ATP + 1,2-Diisotetradecanoyl-sn-glycerol ⇌ ADP + 1,2-diisotetradecanoyl-sn-glycerol 3-phosphate  (cytosol)
   Genes: 1597__SBML_DOTqSBML_DOT__peg_._1923

249. isotetradecanoyl-phosphatidate cytidylyltransferase, EC 2.7.7.41
   CTP + 1,2-diisotetradecanoyl-sn-glycerol 3-phosphate ⇌ PPi + H+ + CDP-1,2-diisotetradecanoylglycerol  (cytosol)
   Genes: 1597__SBML_DOTqSBML_DOT__peg_._1995

250. S-Alkyl-L-cysteine S-oxide alkyl-sulfenate-lyase, EC 4.4.1.4
   S-Alkyl-L-cysteine S-oxide ⇌ Dehydroalanine + Alkyl sulfenate  (cytosol)
   Genes: 1597__SBML_DOTqSBML_DOT__peg_._1045

251. fatty-acid--CoA ligase (octadecenoate)
   ATP + CoA + octadecenoate → PPi + AMP + Octadecenoyl-CoA  (cytosol)
   Genes: 1597__SBML_DOTqSBML_DOT__peg_._2710

252. diacylglycerol kinase (n-C14:0), EC 2.7.1.107
   ATP + 1,2-Diacyl-sn-glycerol ditetradecanoyl ⇌ ADP + 1,2-ditetradecanoyl-sn-glycerol 3-phosphate  (cytosol)
   Genes: 1597__SBML_DOTqSBML_DOT__peg_._1923

253. CDP-diacylglycerol synthetase (n-C14:0), EC 2.7.7.41
   CTP + 1,2-ditetradecanoyl-sn-glycerol 3-phosphate ⇌ PPi + H+ + CDP-1,2-ditetradecanoylglycerol  (cytosol)
   Genes: 1597__SBML_DOTqSBML_DOT__peg_._1995

254. 2-dehydropantoate formaldehyde-lyase (3-methyl-2-oxobutanoate-forming), EC 2.1.2.11, 4.1.2.12
   2-Dehydropantoate ⇌ Formaldehyde + 3-Methyl-2-oxobutanoate  (cytosol)
   Genes: 1597__SBML_DOTqSBML_DOT__peg_._2167

255. formaldehyde:NAD+ oxidoreductase (mycothiol-formylating), EC 1.2.1.-, 1.2.1.66
   NAD + Formaldehyde + Mycothiol ⇌ NADH + H+ + S-Formylmycothiol  (cytosol)
   Genes: 1597__SBML_DOTqSBML_DOT__peg_._66

256. 10-methyl-undecanoyl-ACP:malonyl-[acyl-carrier-protein] C-acyltransferase (decarboxylating), EC 2.3.1.0
   Malonyl-acyl-carrierprotein- + 10-methyl-undecanoyl-ACP → CO2 + ACP + 12-methyl-3-oxo-tridecanoyl-ACP  (cytosol)
   Genes: 1597__SBML_DOTqSBML_DOT__peg_._449 and 1597__SBML_DOTqSBML_DOT__peg_._454

257. 4-(phosphonooxy)threonine:NAD oxidoreductase, EC 1.1.1.262
   NAD + 4-(Phosphonooxy)-threonine ⇌ NADH + CO2 + 3-Amino-2-oxopropyl phosphate  (cytosol)
   Genes: 1597__SBML_DOTqSBML_DOT__peg_._2994

258. diacylglycerol kinase (n-C16:1), EC 2.7.1.107
   ATP + 1,2-Diacyl-sn-glycerol dihexadec-9-enoyl ⇌ ADP + 1,2-dihexadec-9-enoyl-sn-glycerol 3-phosphate  (cytosol)
   Genes: 1597__SBML_DOTqSBML_DOT__peg_._1923

259. CDP-diacylglycerol synthetase (n-C16:1), EC 2.7.7.41
   CTP + 1,2-dihexadec-9-enoyl-sn-glycerol 3-phosphate ⇌ PPi + H+ + CDP-1,2-dihexadec-9-enoylglycerol  (cytosol)
   Genes: 1597__SBML_DOTqSBML_DOT__peg_._1995

260. 2-octaprenyl-6-methoxyphenol hydroxylase
   O2 + 2-Octaprenyl-6-methoxyphenol → H2O + 2-Octaprenyl-6-methoxy-1,4-benzoquinone  (cytosol)

261. TECA4S
   H2O + 30 UDP-glucose + 30 UDP-N-acetyl-D-galactosamine → 30 UDP + 30 H+ + 30 UMP + tcam  (cytosol)

262. Adenosine 3',5'-bisphosphate 3'-phosphohydrolase, EC 3.1.3.7
   H2O + Adenosine 3-5-bisphosphate → Phosphate + AMP  (cytosol)

263. 2-octaprenylphenol hydroxylase
   O2 + 2 2-Octaprenylphenol → 2 2-Octaprenyl-6-hydroxyphenol  (cytosol)

264. anteisoheptadecanoyl-UDP-glucosyltransferase (monoglucosyl)
   UDP-glucose + 1,2-Dianteisoheptadecanoyl-sn-glycerol → UDP + Monoglucosyl-1,2 dianteisoheptadecanoylglycerol  (cytosol)

265. anteisoheptadecanoyl-UDP-glucosyltransferase (diglucosyl)
   UDP-glucose + Monoglucosyl-1,2 dianteisoheptadecanoylglycerol → UDP + Diglucosyl-1,2 dianteisoheptadecanoylglycerol  (cytosol)

266. anteisoheptadecanoyl-lipoteichoic acid synthesis (n=24), linked, unsubstituted, EC 2.7.8.12
   24 CDPglycerol + Diglucosyl-1,2 dianteisoheptadecanoylglycerol → 24 CMP + 24 H+ + Anteisoheptadecanoyllipoteichoic acid (n=24), linked, unsubstituted  (cytosol)

267. anteisoheptadecanoyl-lipoteichoic acid synthesis (n=24), linked, glucose substituted, EC 2.4.1.52
   24 UDP-glucose + Anteisoheptadecanoyllipoteichoic acid (n=24), linked, unsubstituted ⇌ 24 UDP + Anteisoheptadecanoyllipoteichoic acid (n=24), linked, glucose substituted  (cytosol)
   Genes: 1597__SBML_DOTqSBML_DOT__peg_._1042 or 1597__SBML_DOTqSBML_DOT__peg_._1043 or 1597__SBML_DOTqSBML_DOT__peg_._1954 or 1597__SBML_DOTqSBML_DOT__peg_._1955

268. anteisoheptadecanoyl-lipoteichoic acid synthesis (n=24), unlinked, D-alanine substituted
   24 ATP + 24 D-Alanine + Anteisoheptadecanoyllipoteichoic acid (n=24), linked, unsubstituted → 24 PPi + 24 AMP + 48 H+ + Anteisoheptadecanoyllipoteichoic acid (n=24), linked, D-alanine substituted  (cytosol)
   Genes: 1597__SBML_DOTqSBML_DOT__peg_._981

269. anteisoheptadecanoyl-lipoteichoic acid synthesis (n=24), linked, N-acetylglucosamine substituted, EC 2.7.8.-
   24 UDP-N-acetylglucosamine + Anteisoheptadecanoyllipoteichoic acid (n=24), linked, unsubstituted → 24 UDP + Anteisoheptadecanoyllipoteichoic acid (n=24), linked, N-acetyl-D-glucosamine  (cytosol)

270. isoheptadecanoyl-UDP-glucosyltransferase (monoglucosyl)
   UDP-glucose + 1,2-Diisoheptadecanoyl-sn-glycerol → UDP + Monoglucosyl-1,2 diisoheptadecanoylglycerol  (cytosol)

271. isoheptadecanoyl-UDP-glucosyltransferase (diglucosyl)
   UDP-glucose + Monoglucosyl-1,2 diisoheptadecanoylglycerol → UDP + Diglucosyl-1,2 diisoheptadecanoylglycerol  (cytosol)

272. isoheptadecanoyl-lipoteichoic acid synthesis (n=24), linked, unsubstituted, EC 2.7.8.12
   24 CDPglycerol + Diglucosyl-1,2 diisoheptadecanoylglycerol → 24 CMP + 24 H+ + Isoheptadecanoyllipoteichoic acid (n=24), linked, unsubstituted  (cytosol)

273. isoheptadecanoyl-lipoteichoic acid synthesis (n=24), linked, glucose substituted, EC 2.4.1.52
   24 UDP-glucose + Isoheptadecanoyllipoteichoic acid (n=24), linked, unsubstituted ⇌ 24 UDP + Isoheptadecanoyllipoteichoic acid (n=24), linked, glucose substituted  (cytosol)
   Genes: 1597__SBML_DOTqSBML_DOT__peg_._1042 or 1597__SBML_DOTqSBML_DOT__peg_._1043 or 1597__SBML_DOTqSBML_DOT__peg_._1954 or 1597__SBML_DOTqSBML_DOT__peg_._1955

274. isoheptadecanoyl-lipoteichoic acid synthesis (n=24), unlinked, D-alanine substituted
   24 ATP + 24 D-Alanine + Isoheptadecanoyllipoteichoic acid (n=24), linked, unsubstituted → 24 PPi + 24 AMP + 48 H+ + Isoheptadecanoyllipoteichoic acid (n=24), linked, D-alanine substituted  (cytosol)
   Genes: 1597__SBML_DOTqSBML_DOT__peg_._981

275. isoheptadecanoyl-lipoteichoic acid synthesis (n=24), linked, N-acetylglucosamine substituted, EC 2.7.8.-
   24 UDP-N-acetylglucosamine + Isoheptadecanoyllipoteichoic acid (n=24), linked, unsubstituted → 24 UDP + Isoheptadecanoyllipoteichoic acid (n=24), linked, N-acetyl-D-glucosamine  (cytosol)

276. CDP-glycerol:poly(glycerophosphate) glycerophosphotransferase, EC 2.7.8.12
   45 CDPglycerol + N-Acetyl-beta-D-mannosaminyl-1,4-N-acetyl-D- glucosaminyldiphosphoundecaprenol → 45 CMP + 45 H+ + Prenol-45n teichoic acid  (cytosol)

277. Poly(glycerol-phosphate) alpha-glucosyltransferase, EC 2.4.1.52
   45 UDP-glucose + Prenol-45n teichoic acid ⇌ 45 UDP + Prenol-45n teichoic acid-glucose substituted  (cytosol)
   Genes: 1597__SBML_DOTqSBML_DOT__peg_._1042 or 1597__SBML_DOTqSBML_DOT__peg_._1043 or 1597__SBML_DOTqSBML_DOT__peg_._1954 or 1597__SBML_DOTqSBML_DOT__peg_._1955

278. D-alanine-poly(phosphoribitol) ligase, EC 6.1.1.13
   45 ATP + 45 D-Alanine + Prenol-45n teichoic acid → 45 PPi + 45 AMP + 90 H+ + Prenol-45n teichoic acid-alanine substituted  (cytosol)
   Genes: 1597__SBML_DOTqSBML_DOT__peg_._978 and 1597__SBML_DOTqSBML_DOT__peg_._979 and 1597__SBML_DOTqSBML_DOT__peg_._981

279. stearoyl-UDP-glucosyltransferase (monoglucosyl)
   UDP-glucose + 1,2-Diacyl-sn-glycerol dioctadecanoyl → UDP + Monoglucosyl-1,2 distearoylglycerol  (cytosol)

280. stearoyl-UDP-glucosyltransferase (diglucosyl)
   UDP-glucose + Monoglucosyl-1,2 distearoylglycerol → UDP + Diglucosyl-1,2 distearoylglycerol  (cytosol)

281. stearoyl-lipoteichoic acid synthesis (n=24), linked, unsubstituted, EC 2.7.8.12
   24 CDPglycerol + Diglucosyl-1,2 distearoylglycerol → 24 CMP + 24 H+ + Stearoyllipoteichoic acid (n=24), linked, unsubstituted  (cytosol)

282. stearoyl-lipoteichoic acid synthesis (n=24), linked, glucose substituted, EC 2.4.1.52
   24 UDP-glucose + Stearoyllipoteichoic acid (n=24), linked, unsubstituted ⇌ 24 UDP + Stearoyllipoteichoic acid (n=24), linked, glucose substituted  (cytosol)
   Genes: 1597__SBML_DOTqSBML_DOT__peg_._1042 or 1597__SBML_DOTqSBML_DOT__peg_._1043 or 1597__SBML_DOTqSBML_DOT__peg_._1954 or 1597__SBML_DOTqSBML_DOT__peg_._1955

283. stearoyl-lipoteichoic acid synthesis (n=24), unlinked, D-alanine substituted
   24 ATP + 24 D-Alanine + Stearoyllipoteichoic acid (n=24), linked, unsubstituted → 24 PPi + 24 AMP + 48 H+ + Stearoyllipoteichoic acid (n=24), linked, D-alanine substituted  (cytosol)
   Genes: 1597__SBML_DOTqSBML_DOT__peg_._981

284. stearoyl-lipoteichoic acid synthesis (n=24), linked, N-acetylglucosamine substituted, EC 2.7.8.-
   24 UDP-N-acetylglucosamine + Stearoyllipoteichoic acid (n=24), linked, unsubstituted → 24 UDP + Stearoyllipoteichoic acid (n=24), linked, N-acetyl-D-glucosamine  (cytosol)

285. Lysophospholipase L1 (2-acylglycerophosphoglycerol, n-C18:0) (periplasm), EC 3.1.1.5
   H+ + ocdca + Glycerophosphoglycerol → H2O + 1-Acyl-sn-glycero-3-phosphoglycerol octadecanoyl  (cytosol)

286. Phospholipase A2 (phosphatidylglycerol, n-C18:0) (periplasm), EC 3.1.1.4
   H+ + ocdca + 1-Acyl-sn-glycero-3-phosphoglycerol octadecanoyl → H2O + Phosphatidylglycerol dioctadecanoyl  (cytosol)

287. stearoyl-cardiolipin synthase
   2 Phosphatidylglycerol dioctadecanoyl → Glycerol + Stearoylcardiolipin (B. subtilis)  (cytosol)

288. Lysophospholipase L2 (2-acylglycerophosphoethanolamine, n-C18:0), EC 3.1.1.5
   H+ + Glycerophosphoethanolamine + ocdca → H2O + 2-Acyl-sn-glycero-3-phosphoethanolamine (n-C18:0)  (cytosol)

289. Phospholipase A1 (phosphatidylethanolamine, n-C18:0) (periplasm), EC 3.1.1.32
   H+ + ocdca + 2-Acyl-sn-glycero-3-phosphoethanolamine (n-C18:0) → H2O + phosphatidylethanolamine dioctadecanoyl  (cytosol)

290. L-Serine hydro-lyase (adding homocysteine), EC 4.2.1.22
   L-Serine + Homocysteine ⇌ H2O + Cystathionine  (cytosol)
   Genes: 1597__SBML_DOTqSBML_DOT__peg_._3222 or 1597__SBML_DOTqSBML_DOT__peg_._3222

291. Cystathionine L-homocysteine-lyase (deaminating), EC 4.4.1.8
   H2O + Cystathionine → NH3 + Pyruvate + Homocysteine  (cytosol)
   Genes: 1597__SBML_DOTqSBML_DOT__peg_._1045

292. Methyltransferase, EC 2.1.1.-
   S-Adenosyl-L-methionine + Tetrahydropteroyltri-L-glutamate → S-Adenosyl-homocysteine + H+ + 5-Methyltetrahydropteroyltri-L-glutamate  (cytosol)
   Genes: 1597__SBML_DOTqSBML_DOT__peg_._788

293. S-adenosylmethione:2-demthylmenaquinone methyltransferase (menaquinone 7)
   S-Adenosyl-homocysteine + H+ + Menaquinone 7 → S-Adenosyl-L-methionine + 2dmmq7  (cytosol)

294. 1,4-dihydroxy-2-naphthoate octaprenyltransferase
   NADH + CO2 + PPi + H+ + 2dmmq7 → NAD + 1-4-Dihydroxy-2-naphthoate + all-trans-Heptaprenyl diphosphate  (cytosol)

295. biotin-carboxyl-carrier-protein:carbon-dioxide ligase (ADP-forming), EC 6.3.4.14
   ATP + H2CO3 + Holo-[carboxylase] ⇌ ADP + Phosphate + H+ + Carboxybiotin-carboxyl-carrier protein  (cytosol)
   Genes: 1597__SBML_DOTqSBML_DOT__peg_._455 and 1597__SBML_DOTqSBML_DOT__peg_._457

296. Acetyl-CoA:carbon-dioxide ligase (ADP-forming), EC 6.4.1.2
   Acetyl-CoA + Carboxybiotin-carboxyl-carrier protein → Malonyl-CoA + Holo-[carboxylase]  (cytosol)
   Genes: 1597__SBML_DOTqSBML_DOT__peg_._458 and 1597__SBML_DOTqSBML_DOT__peg_._459

297. glycogen synthase (ADPGlc), EC 2.4.1.21
   ADPglucose + glycogen(n-1) ⇌ ADP + Glycogen  (cytosol)
   Genes: 1597__SBML_DOTqSBML_DOT__peg_._2453

298. 1,4-alpha-glucan-branching enzyme
   Phosphate + Glycogen ⇌ Glucose-1-phosphate + glycogen(n-1)  (cytosol)
   Genes: 1597__SBML_DOTqSBML_DOT__peg_._2452